Lactobacillus_johnsonii_MAG_01__testmultiplegenomes_RAST_fbamodel_SEED_model (TheMEMOLab/SalmonMicrobialGenomeAtlas_SMGA): Exchange and demand reactions
Organism: Lactobacillus johnsonii
115 reactions.

Boundary reactions, extracellular_0, both ways: Pb; Glycine; H+; L-alanylglycine; ala-L-Thr-L; ala-L-glu-L; Salicin; Cd2+; GLUM; D-Fructose; Cu2+; D-Mannitol; Cys-Gly; NH3; L-Arginine; Ornithine; Maltose; Glycerol; Gly-Met; Phosphate; Zn2+; ala-L-asp-L; Sucrose; Dulcose; Gly-Phe; D-Serine; Spermidine; L-Serine; N-Acetyl-D-glucosamine; Butyro-betaine; Gly-Cys; Ursin; Putrescine; Gly-Gln; Sorbitol; D-Alanine; Mg; D-Mannose; BET; K+; Gly-Tyr; fe3; ARSENOBETAINE; Hg2+; Ala-Leu; gly-asp-L; D-Glucose; TRHL; crotonobetaine; gly-pro-L; Gly-Leu; BIOT; O2; gly-glu-L; Ala-Gln; Uracil; L-Glutamine; met-L-ala-L; gly-asn-L; Methanol; Ala-His; CELB; Enterobactin; Fe-enterochlin; CO2; Methane; Na+; H2; H2O; L-Aspartate; L-Valine; L-Cysteine; S-Adenosyl-L-methionine; L-Glutamate; L-Proline; L-Asparagine; Pyridoxal; Folate; L-Phenylalanine; Riboflavin; Thiamin; L-Leucine; Cbl; Heme; L-Alanine; PAN; L-Threonine; L-Tyrosine; L-Tryptophan; L-Methionine; Niacin; L-Lysine; L-Histidine; L-Isoleucine; Acetate; Chorismate; Cl-; Ca2+; Sulfate; CoA; Stachyose; meso-2,6-Diaminopimelate; D-Arabinose; Mn2+; 4-Hydroxybenzoate; dATP; AMP; TTP; Myristic acid; GTP; ddca; 1,2-Diacyl-sn-glycerol dioctadecanoyl; Co2+; 5-Aminolevulinate.

Boundary reactions, cytosol_0, both ways: Biomass.